One subsystem of Gut microbiome atlas model msp_0013, a genome-scale metabolic model of Ruminococcus bicirculans (metagenomic species pangenome msp_0013): 19 reactions.
The model file names no subsystems; reactions are grouped by the subsystem or pathway that their identifiers have in BiGG, VMH, KEGG or MetaCyc, so a group may be only a fragment of its pathway.

1. alpha-D-Glucose:NADP+ 1-oxidoreductase, EC 1.1.1.21
   NADPH + D-Glucose + H+ → NADP + Sorbitol  (cytosol)

2. D-Glucitol:NAD+ 2-oxidoreductase, EC 1.1.1.14, 1.1.1.15
   NAD + Sorbitol ⇌ NADH + H+ + D-Fructose  (cytosol)

3. Protein-N(pai)-phosphohistidine:sugar N(pai)-phosphotransferase, EC 2.7.1.69
   H+ + D-Fructose + Protein N-pros-phosphohistidine → D-fructose-1-phosphate + Protein histidine  (cytosol)

4. ATP:D-fructose-1-phosphate 6-phosphotransferase, EC 2.7.1.56
   ATP + D-fructose-1-phosphate → ADP + D-fructose-1,6-bisphosphate  (cytosol)

5. D-Fructose 1-phosphate D-glyceraldehyde-3-phosphate-lyase, EC 4.1.2.13
   D-fructose-1-phosphate → Glycerone-phosphate + D-Glyceraldehyde  (cytosol)

6. L-Fuculose-1-phosphate lactaldehyde-lyase, EC 4.1.2.17
   L-Fuculose1-phosphate ⇌ Glycerone-phosphate + L-Lactaldehyde  (cytosol)

7. L-Rhamnulose-1-phosphate lactaldehyde-lyase, EC 4.1.2.19
   L-Rhamnulose 1-phosphate ⇌ Glycerone-phosphate + L-Lactaldehyde  (cytosol)

8. Protein-N(pai)-phosphohistidine:sugar N(pai)-phosphotransferase, EC 2.7.1.69
   H+ + Sorbitol + Protein N-pros-phosphohistidine → Sorbitol 6-phosphate + Protein histidine  (cytosol)

9. D-sorbitol-6-phosphate:NAD 2-oxidoreductase, EC 1.1.1.140
   NAD + Sorbitol 6-phosphate ⇌ NADH + H+ + D-fructose-6-phosphate  (cytosol)

10. D-Mannose 6-phosphate 1,6-phosphomutase, EC 5.4.2.8
   D-mannose-6-phosphate ⇌ D-Mannose1-phosphate  (cytosol)

11. GTP:alpha-D-mannose-1-phosphate guanylyltransferase, EC 2.7.7.13
   GTP + D-Mannose1-phosphate ⇌ PPi + GDP-mannose  (cytosol)

12. GDPmannose 4,6-hydro-lyase, EC 4.2.1.47
   GDP-mannose → H2O + GDP-4-dehydro-D-rhamnose  (cytosol)

13. GDP-6-deoxy-D-mannose:NAD+ 4-oxidoreductase, EC 1.1.1.187, 1.1.1.281
   NADH + H+ + GDP-4-dehydro-D-rhamnose → NAD + GDP-D-rhamnose  (cytosol)

14. GDP-6-deoxy-D-mannose:NADP+ 4-oxidoreductase, EC 1.1.1.187, 1.1.1.281
   NADP + GDP-D-rhamnose ⇌ NADPH + H+ + GDP-4-dehydro-D-rhamnose  (cytosol)

15. L-Rhamnose ketol-isomerase, EC 5.3.1.14
   L-Rhamnose ⇌ L-Rhamnulose  (cytosol)

16. ATP:L-rhamnulose 1-phosphotransferase, EC 2.7.1.5
   ATP + L-Rhamnulose ⇌ ADP + L-Rhamnulose 1-phosphate  (cytosol)

17. ATP:6-deoxy-L-galactose 1-phosphotransferase, EC 2.7.1.52
   ATP + L-Fucose ⇌ ADP + L-Fucose 1-phosphate  (cytosol)

18. ATP:D-allose 6-phosphotransferase, EC 2.7.1.55
   ATP + D-Allose → ADP + D-Allose 6-phosphate  (cytosol)

19. Protein-N(pai)-phosphohistidine:sugar N(pai)-phosphotransferase, EC 2.7.1.69
   H+ + D-Mannitol + Protein N-pros-phosphohistidine → D-mannitol-1-phosphate + Protein histidine  (cytosol)

Subsystem: Fructose and mannose metabolism